AGORA2 Klebsiella pneumoniae subsp pneumoniae KPNIH22: Peptide metabolism
Organism: Klebsiella pneumoniae subsp pneumoniae KPNIH22
18 reactions and 8 genes.
Reactions are grouped by the subsystem they have in other AGORA2 strains.

- L-alanyl-L-aspartate + Water <=> L-alanine + L-aspartate in the cytoplasm. Hydrolysis of L-alanyl-L-aspartate (EC 3.4.11.23), encoded by WP_002904806.1 or KPNIH22_RS17775 or KPNIH22_RS10725 or KPNIH22_RS14665 or KPNIH22_RS16620 or KPNIH22_RS08935 or KPNIH22_RS13865 or KPNIH22_RS07165 or KPNIH22_RS13865.
- L-alanyl-L-glutamine + Water <=> L-alanine + L-glutamine in the cytoplasm. Hydrolysis of L-alanyl-L-glutamine (EC 3.4.11.23), encoded by WP_002904806.1 or KPNIH22_RS17775 or KPNIH22_RS10725 or KPNIH22_RS14665 or KPNIH22_RS16620 or KPNIH22_RS08935 or KPNIH22_RS13865 or KPNIH22_RS07165 or KPNIH22_RS13865.
- L-alanyl-L-glutamate + Water <=> L-alanine + L-glutamate in the cytoplasm. Hydrolysis of L-alanyl-L-glutamate (EC 3.4.11.23), encoded by KPNIH22_RS10725 or KPNIH22_RS17775 or WP_002904806.1 or KPNIH22_RS14665 or KPNIH22_RS16620 or KPNIH22_RS08935 or KPNIH22_RS13865 or KPNIH22_RS07165 or KPNIH22_RS13865.
- L-alanylglycine + Water <=> L-alanine + Glycine in the cytoplasm. Hydrolysis of L-alanylglycine (EC 3.4.11.23), encoded by KPNIH22_RS10725 or KPNIH22_RS17775 or WP_002904806.1 or KPNIH22_RS14665 or KPNIH22_RS16620 or KPNIH22_RS08935 or KPNIH22_RS13865 or KPNIH22_RS07165 or KPNIH22_RS13865.
- L-alanyl-L-histidine + Water <=> L-alanine + L-histidine in the cytoplasm. Hydrolysis of L-alanyl-L-histidine (EC 3.4.11.23), encoded by KPNIH22_RS17775 or WP_002904806.1 or KPNIH22_RS10725 or KPNIH22_RS14665 or KPNIH22_RS16620 or KPNIH22_RS08935 or KPNIH22_RS13865 or KPNIH22_RS07165 or KPNIH22_RS13865.
- L-alanyl-L-leucine + Water <=> L-alanine + L-leucine in the cytoplasm. Hydrolysis of L-alanyl-L-leucine (EC 3.4.11.23), encoded by KPNIH22_RS17775 or WP_002904806.1 or KPNIH22_RS10725 or KPNIH22_RS14665 or KPNIH22_RS16620 or KPNIH22_RS08935 or KPNIH22_RS13865 or KPNIH22_RS07165 or KPNIH22_RS13865.
- L-alanyl-L-threonine + Water <=> L-alanine + L-threonine in the cytoplasm. Hydrolysis of L-alanyl-L-threonine (EC 3.4.11.23), encoded by WP_002904806.1 or KPNIH22_RS17775 or KPNIH22_RS10725 or KPNIH22_RS14665 or KPNIH22_RS16620 or KPNIH22_RS08935 or KPNIH22_RS13865 or KPNIH22_RS07165 or KPNIH22_RS13865.
- Water + L-methionyl-L-alanine <=> L-alanine + L-methionine in the cytoplasm. Hydrolysis of L-methionyl-L-alanine (EC 3.4.11.23), encoded by KPNIH22_RS10725 or WP_002904806.1 or KPNIH22_RS17775 or KPNIH22_RS14665 or KPNIH22_RS16620 or KPNIH22_RS08935 or KPNIH22_RS13865 or KPNIH22_RS07165 or KPNIH22_RS13865.
- Glycyl-L-methionine + Water <=> Glycine + L-methionine in the cytoplasm. Hydrolysis of Glycyl-L-methionine (EC 3.4.11.23), encoded by KPNIH22_RS17775 or WP_002904806.1 or KPNIH22_RS10725 or KPNIH22_RS14665 or KPNIH22_RS16620 or KPNIH22_RS08935 or KPNIH22_RS13865 or KPNIH22_RS07165 or KPNIH22_RS13865.
- Glycyl-L-asparagine + Water <=> L-asparagine + Glycine in the cytoplasm. Hydrolysis of Glycyl-L-asparagine (EC 3.4.11.23), encoded by KPNIH22_RS17775 or WP_002904806.1 or KPNIH22_RS10725 or KPNIH22_RS14665 or KPNIH22_RS16620 or KPNIH22_RS08935 or KPNIH22_RS13865 or KPNIH22_RS07165 or KPNIH22_RS13865.
- Glycyl-L-aspartate + Water <=> L-aspartate + Glycine in the cytoplasm. Hydrolysis of Glycyl-L-aspartate (EC 3.4.11.23), encoded by KPNIH22_RS10725 or WP_002904806.1 or KPNIH22_RS17775 or KPNIH22_RS14665 or KPNIH22_RS16620 or KPNIH22_RS08935 or KPNIH22_RS13865 or KPNIH22_RS07165 or KPNIH22_RS13865.
- Glycyl-L-glutamine + Water <=> L-glutamine + Glycine in the cytoplasm. Hydrolysis of Glycyl-L-glutamine (EC 3.4.11.23), encoded by KPNIH22_RS10725 or KPNIH22_RS17775 or WP_002904806.1 or KPNIH22_RS14665 or KPNIH22_RS16620 or KPNIH22_RS08935 or KPNIH22_RS13865 or KPNIH22_RS07165 or KPNIH22_RS13865.
- Glycyl-L-glutamate + Water <=> L-glutamate + Glycine in the cytoplasm. Hydrolysis of Glycyl-L-glutamate (EC 3.4.11.23), encoded by KPNIH22_RS10725 or KPNIH22_RS17775 or WP_002904806.1 or KPNIH22_RS14665 or KPNIH22_RS16620 or KPNIH22_RS08935 or KPNIH22_RS13865 or KPNIH22_RS07165 or KPNIH22_RS13865.
- Glycylleucine + Water <=> Glycine + L-leucine in the cytoplasm. Hydrolysis of Glycylleucine (EC 3.4.11.2), encoded by KPNIH22_RS10725 or WP_002904806.1 or KPNIH22_RS17775 or KPNIH22_RS14665 or KPNIH22_RS16620 or KPNIH22_RS08935 or KPNIH22_RS13865 or KPNIH22_RS07165 or KPNIH22_RS13865.
- Glycylphenylalanine + Water <=> Glycine + L-phenylalanine in the cytoplasm. Hydrolysis of Glycylphenylalanine (EC 3.4.11.2), encoded by KPNIH22_RS10725 or KPNIH22_RS17775 or WP_002904806.1 or KPNIH22_RS14665 or KPNIH22_RS16620 or KPNIH22_RS08935 or KPNIH22_RS13865 or KPNIH22_RS07165 or KPNIH22_RS13865.
- Glycylproline + Water <=> Glycine + L-proline in the cytoplasm. Hydrolysis of Prolylglycine (EC 3.4.13.18), encoded by KPNIH22_RS10725 or KPNIH22_RS17775 or WP_002904806.1 or KPNIH22_RS14665 or KPNIH22_RS16620 or KPNIH22_RS08935 or KPNIH22_RS13865 or KPNIH22_RS07165 or KPNIH22_RS13865.
- Glycyl-L-tyrosine + Water <=> Glycine + L-tyrosine in the cytoplasm. Hydrolysis of Glycyl-L-tyrosine (EC 3.4.11.23), encoded by WP_002904806.1 or KPNIH22_RS17775 or KPNIH22_RS10725 or KPNIH22_RS14665 or KPNIH22_RS16620 or KPNIH22_RS08935 or KPNIH22_RS13865 or KPNIH22_RS07165 or KPNIH22_RS13865.
- Gly-Cys + Water => L-cysteine + Glycine in the cytoplasm. Gly-Cys aminopeptidase, encoded by KPNIH22_RS17775 or WP_002904806.1 or KPNIH22_RS10725 or KPNIH22_RS14665 or KPNIH22_RS16620 or KPNIH22_RS08935 or KPNIH22_RS13865 or KPNIH22_RS07165 or KPNIH22_RS13865.